AGORA2 Escherichia coli H730: O-glycan degradation
Organism: Escherichia coli H730
5 reactions and 2 genes.

1. GD1b synthase (GD1BS)
   CMP-N-acetyl-beta-neuraminate(2-) + ganglioside GM1 <-> CMP + GD1b + H+  (cytosol)
   Genes: ESSG_RS20190

2. GD2 synthase (GD2S)
   N-Acetyl-D-galactosaminyl-1,4-beta-N-acetylneuraminyl-2,3-alpha-D- galactosyl-1,4-beta-D-glucosylceramide + CMP-N-acetyl-beta-neuraminate(2-) <-> CMP + GD2 + H+  (cytosol)
   Genes: ESSG_RS20190

3. GQ1 synthase (GQ1S)
   CMP-N-acetyl-beta-neuraminate(2-) + GT1a <-> CMP + GQ1 + H+  (cytosol)
   Genes: ESSG_RS20190

4. GT1b synthase (GT1BS)
   CMP-N-acetyl-beta-neuraminate(2-) + N-acetylneuraminosyl-D-galactosyl-N-acetyl-D-galactosaminyl-(N-acetylneuraminosyl)-D-galactosyl-D-glucosylceramide dianion <-> CMP + GT1b + H+  (cytosol)
   Genes: ESSG_RS20190

5. Sialidase, Cytosol (Neu2) (NEU23)
   GT1b + H2O -> N-acetylneuraminate + GD1b  (cytosol)
   Genes: WP_000871504.1

Genes: ESSG_RS20190, WP_000871504.1